Alanine, aspartate and glutamate metabolism in Furfurilactobacillus siliginis
Subsystem of Lactobacillus siliginis strain DSM 22696 (Tjmoutinho/Lactobacillus), a genome-scale metabolic model of Furfurilactobacillus siliginis. It holds 4 reactions and 4 genes.
The model file names no subsystems; reactions are grouped by the subsystem or pathway that their identifiers have in BiGG, VMH, KEGG or MetaCyc, so a group may be only a fragment of its pathway.

reaction | equation | compartment | EC | gene rule | PMID
rxn00345_c: N-Acetyl-L-aspartate amidohydrolase | H2O + N-Acetyl-L-aspartate <=> Acetate + L-Aspartate | cytosol | 3.5.1.15 | 348151_._3_._peg_._1866 | -
rxn00260_c: L-Aspartate:2-oxoglutarate aminotransferase | 2-Oxoglutarate + L-Aspartate <=> L-Glutamate + Oxaloacetate | cytosol | 2.6.1.1 | 348151_._3_._peg_._664 | -
rxn00187_c: L-Glutamate:ammonia ligase (ADP-forming) | ATP + NH3 + L-Glutamate => ADP + Phosphate + L-Glutamine + H+ | cytosol | 6.3.1.2 | 348151_._3_._peg_._347 | -
rxn00113_c: Carbon-dioxide:ammonia ligase (ADP-forming,carbamate-phosphorylating) | H2O + 2 ATP + CO2 + NH3 <=> 2 ADP + Phosphate + 3 H+ + Carbamoylphosphate | cytosol | 6.3.4.16, 6.3.4.16- | 348151_._3_._peg_._1694 | -

Genes: 348151_._3_._peg_._1866, 348151_._3_._peg_._347, 348151_._3_._peg_._1694, 348151_._3_._peg_._664